N10-formyl-tetrahydrofolate biosynthesis in an organism or community that the file does not name
Subsystem of filtered-Reactions.tbl (DriesClose/Validation-PaRMMoSaHN), a genome-scale metabolic model of an organism or community that the file does not name. It holds 12 reactions and 4 genes.

1. 5,10-methylenetetrahydrofolate:NADP+ oxidoreductase, EC 1.5.1.5
   NADP + 5-10-Methylenetetrahydrofolate <=> NADPH + 5-10-Methenyltetrahydrofolate  (cytosol)
   Genes: EABAIN_04590

2. 5,10-Methenyltetrahydrofolate 5-hydrolase(decyclizing), EC 3.5.4.9
   H2O + 5-10-Methenyltetrahydrofolate <=> H+ + 10-Formyltetrahydrofolate  (cytosol)
   Genes: EABAIN_04590

3. 5,10-Methylenetetrahydrofolate:dUMP C-methyltransferase, EC 2.1.1.45
   5-10-Methylenetetrahydrofolate + dUMP => Dihydrofolate + dTMP  (cytosol)
   Genes: EABAIN_07955

4. TMDSf, EC 2.1.1.45
   5-10-Methylenetetrahydrofolate + dUMP + FMNH2 <=> H+ + FMN + Tetrahydrofolate + dTMP  (cytosol)
   Genes: EABAIN_07955

5. 5,6,7,8-Tetrahydrofolate:NAD+ oxidoreductase, EC 1.5.1.3, 1.5.1.4
   NAD + Tetrahydrofolate <=> H+ + NADH + Dihydrofolate  (cytosol)
   Genes: EABAIN_06130

6. 5,6,7,8-Tetrahydrofolate:NADP+ oxidoreductase, EC 1.5.1.3, 1.5.1.4
   NADP + Tetrahydrofolate <=> H+ + NADPH + Dihydrofolate  (cytosol)
   Genes: EABAIN_06130

7. Dihydrofolate:NAD+ oxidoreductase, EC 1.5.1.3, 1.5.1.4
   NAD + Dihydrofolate <=> H+ + NADH + Folate  (cytosol)
   Genes: EABAIN_06130

8. Dihydrofolate:NADP+ oxidoreductase, EC 1.5.1.3, 1.5.1.4
   H+ + NADPH + Folate => NADP + Dihydrofolate  (cytosol)
   Genes: EABAIN_06130

9. 5,6,7,8-tetrahydrofolate:NADP+ oxidoreductase, EC 1.5.1.3, 1.5.1.4
   2 H+ + 2 NADPH + Folate => 2 NADP + Tetrahydrofolate  (cytosol)
   Genes: EABAIN_06130

10. 5,10-Methylenetetrahydrofolate:glycine hydroxymethyltransferase, EC 2.1.2.1
   H2O + Glycine + 5-10-Methylenetetrahydrofolate <=> L-Serine + Tetrahydrofolate  (cytosol)
   Genes: EABAIN_03080

11. 5,10-methylenetetrahydromethanopterin:glycine hydroxymethyltransferase, EC 2.1.2.1
   L-Serine + H4MPT => H2O + Glycine + 5,10-Methylenetetrahydromethanopterin  (cytosol)
   Genes: EABAIN_03080 Closed in the default model.

12. 5,6,7,8-Tetrahydrofolate:NAD+ oxidoreductase, EC 1.5.1.3, 1.5.1.4
   2 H+ + 2 NADH + Folate => 2 NAD + Tetrahydrofolate  (cytosol)
   Genes: EABAIN_06130

Genes: EABAIN_06130, EABAIN_03080, EABAIN_04590, EABAIN_07955